Lipid phosphate phosphohydrolase 2 (gene PPAP2C, UniProt O43688, HMDBP00231, locus 19p13); also called PAP-2c, PAP2-G, PAP2-gamma, PAP2c, Phosphatidate phosphohydrolase type 2c, Phosphatidic acid phosphatase 2c (part 9 of 13)

Organism: Homo sapiens

Associated metabolites
PA(20:5(5Z,8Z,11Z,14Z,16E)-OH(18R)/16:0); PA(20:5(5Z,8Z,11Z,14Z,16E)-OH(18R)/16:1(9Z)); PA(20:5(5Z,8Z,11Z,14Z,16E)-OH(18R)/17:0); PA(20:5(5Z,8Z,11Z,14Z,16E)-OH(18R)/18:0); PA(20:5(5Z,8Z,11Z,14Z,16E)-OH(18R)/18:1(11Z)); PA(20:5(5Z,8Z,11Z,14Z,16E)-OH(18R)/18:1(9Z)); PA(20:5(5Z,8Z,11Z,14Z,16E)-OH(18R)/18:2(9Z,11Z)); PA(20:5(5Z,8Z,11Z,14Z,16E)-OH(18R)/18:2(9Z,12Z)); PA(20:5(5Z,8Z,11Z,14Z,16E)-OH(18R)/18:3(6Z,9Z,12Z)); PA(20:5(5Z,8Z,11Z,14Z,16E)-OH(18R)/18:3(9Z,12Z,15Z)); PA(20:5(5Z,8Z,11Z,14Z,16E)-OH(18R)/18:4(6Z,9Z,12Z,15Z)); PA(20:5(5Z,8Z,11Z,14Z,16E)-OH(18R)/19:0); PA(20:5(5Z,8Z,11Z,14Z,16E)-OH(18R)/19:2(10Z,13Z)); PA(20:5(5Z,8Z,11Z,14Z,16E)-OH(18R)/20:0); PA(20:5(5Z,8Z,11Z,14Z,16E)-OH(18R)/20:1(11Z)); PA(20:5(5Z,8Z,11Z,14Z,16E)-OH(18R)/20:2(11Z,14Z)); PA(20:5(5Z,8Z,11Z,14Z,16E)-OH(18R)/20:3(5Z,8Z,11Z)); PA(20:5(5Z,8Z,11Z,14Z,16E)-OH(18R)/20:3(8Z,11Z,14Z)); PA(20:5(5Z,8Z,11Z,14Z,16E)-OH(18R)/20:4(5Z,8Z,11Z,14Z)); PA(20:5(5Z,8Z,11Z,14Z,16E)-OH(18R)/20:4(8Z,11Z,14Z,17Z)); PA(20:5(5Z,8Z,11Z,14Z,16E)-OH(18R)/20:5(5Z,8Z,11Z,14Z,17Z)); PA(20:5(5Z,8Z,11Z,14Z,16E)-OH(18R)/21:0); PA(20:5(5Z,8Z,11Z,14Z,16E)-OH(18R)/22:0); PA(20:5(5Z,8Z,11Z,14Z,16E)-OH(18R)/22:1(13Z)); PA(20:5(5Z,8Z,11Z,14Z,16E)-OH(18R)/22:2(13Z,16Z)); PA(20:5(5Z,8Z,11Z,14Z,16E)-OH(18R)/22:4(7Z,10Z,13Z,16Z)); PA(20:5(5Z,8Z,11Z,14Z,16E)-OH(18R)/22:5(4Z,7Z,10Z,13Z,16Z)); PA(20:5(5Z,8Z,11Z,14Z,16E)-OH(18R)/22:5(7Z,10Z,13Z,16Z,19Z)); PA(20:5(5Z,8Z,11Z,14Z,16E)-OH(18R)/22:6(4Z,7Z,10Z,13Z,16Z,19Z)); PA(20:5(5Z,8Z,11Z,14Z,16E)-OH(18R)/24:0); PA(20:5(5Z,8Z,11Z,14Z,16E)-OH(18R)/24:1(15Z)); PA(20:5(5Z,8Z,11Z,14Z,16E)-OH(18R)/2:0); PA(20:5(5Z,8Z,11Z,14Z,16E)-OH(18R)/8:0); PA(20:5(5Z,8Z,11Z,14Z,16E)-OH(18R)/a-13:0); PA(20:5(5Z,8Z,11Z,14Z,16E)-OH(18R)/a-15:0); PA(20:5(5Z,8Z,11Z,14Z,16E)-OH(18R)/a-17:0); PA(20:5(5Z,8Z,11Z,14Z,16E)-OH(18R)/a-21:0); PA(20:5(5Z,8Z,11Z,14Z,16E)-OH(18R)/a-25:0); PA(20:5(5Z,8Z,11Z,14Z,16E)-OH(18R)/i-12:0); PA(20:5(5Z,8Z,11Z,14Z,16E)-OH(18R)/i-13:0); PA(20:5(5Z,8Z,11Z,14Z,16E)-OH(18R)/i-14:0); PA(20:5(5Z,8Z,11Z,14Z,16E)-OH(18R)/i-15:0); PA(20:5(5Z,8Z,11Z,14Z,16E)-OH(18R)/i-16:0); PA(20:5(5Z,8Z,11Z,14Z,16E)-OH(18R)/i-17:0); PA(20:5(5Z,8Z,11Z,14Z,16E)-OH(18R)/i-18:0); PA(20:5(5Z,8Z,11Z,14Z,16E)-OH(18R)/i-19:0); PA(20:5(5Z,8Z,11Z,14Z,16E)-OH(18R)/i-20:0); PA(20:5(5Z,8Z,11Z,14Z,16E)-OH(18R)/i-21:0); PA(20:5(5Z,8Z,11Z,14Z,16E)-OH(18R)/i-22:0); PA(20:5(5Z,8Z,11Z,14Z,16E)-OH(18R)/i-24:0); PA(20:5(5Z,8Z,11Z,14Z,16E)-OH(18R)/P-16:0); PA(20:5(5Z,8Z,11Z,14Z,17Z)/14:0); PA(20:5(5Z,8Z,11Z,14Z,17Z)/14:1(9Z)); PA(20:5(5Z,8Z,11Z,14Z,17Z)/15:0); PA(20:5(5Z,8Z,11Z,14Z,17Z)/16:0); PA(20:5(5Z,8Z,11Z,14Z,17Z)/16:1(9Z)); PA(20:5(5Z,8Z,11Z,14Z,17Z)/18:0); PA(20:5(5Z,8Z,11Z,14Z,17Z)/18:1(11Z)); PA(20:5(5Z,8Z,11Z,14Z,17Z)/18:1(12Z)-2OH(9,10)); PA(20:5(5Z,8Z,11Z,14Z,17Z)/18:1(12Z)-O(9S,10R)); PA(20:5(5Z,8Z,11Z,14Z,17Z)/18:1(9Z)); PA(20:5(5Z,8Z,11Z,14Z,17Z)/18:1(9Z)-O(12,13)); PA(20:5(5Z,8Z,11Z,14Z,17Z)/18:2(10E,12Z)+=O(9)); PA(20:5(5Z,8Z,11Z,14Z,17Z)/18:2(9Z,11E)+=O(13)); PA(20:5(5Z,8Z,11Z,14Z,17Z)/18:2(9Z,12Z)); PA(20:5(5Z,8Z,11Z,14Z,17Z)/18:3(10,12,15)-OH(9)); PA(20:5(5Z,8Z,11Z,14Z,17Z)/18:3(6Z,9Z,12Z)); PA(20:5(5Z,8Z,11Z,14Z,17Z)/18:3(9,11,15)-OH(13)); PA(20:5(5Z,8Z,11Z,14Z,17Z)/18:3(9Z,12Z,15Z)); PA(20:5(5Z,8Z,11Z,14Z,17Z)/18:4(6Z,9Z,12Z,15Z)); PA(20:5(5Z,8Z,11Z,14Z,17Z)/20:0); PA(20:5(5Z,8Z,11Z,14Z,17Z)/20:1(11Z)); PA(20:5(5Z,8Z,11Z,14Z,17Z)/20:2(11Z,14Z)); PA(20:5(5Z,8Z,11Z,14Z,17Z)/20:3(5Z,11Z,14Z)-O(8,9)); PA(20:5(5Z,8Z,11Z,14Z,17Z)/20:3(5Z,8Z,11Z)); PA(20:5(5Z,8Z,11Z,14Z,17Z)/20:3(5Z,8Z,11Z)-O(14R,15S)); PA(20:5(5Z,8Z,11Z,14Z,17Z)/20:3(5Z,8Z,14Z)-O(11S,12R)); PA(20:5(5Z,8Z,11Z,14Z,17Z)/20:3(6,8,11)-OH(5)); PA(20:5(5Z,8Z,11Z,14Z,17Z)/20:3(8Z,11Z,14Z)); PA(20:5(5Z,8Z,11Z,14Z,17Z)/20:3(8Z,11Z,14Z)-2OH(5,6)); PA(20:5(5Z,8Z,11Z,14Z,17Z)/20:3(8Z,11Z,14Z)-O(5,6)); PA(20:5(5Z,8Z,11Z,14Z,17Z)/20:4(5E,8Z,12Z,14Z)-OH(11R)); PA(20:5(5Z,8Z,11Z,14Z,17Z)/20:4(5Z,7E,11Z,14Z)-OH(9)); PA(20:5(5Z,8Z,11Z,14Z,17Z)/20:4(5Z,8Z,10E,14Z)-OH(12S)); PA(20:5(5Z,8Z,11Z,14Z,17Z)/20:4(5Z,8Z,11Z,13E)+=O(15)); PA(20:5(5Z,8Z,11Z,14Z,17Z)/20:4(5Z,8Z,11Z,13E)-OH(15S)); PA(20:5(5Z,8Z,11Z,14Z,17Z)/20:4(5Z,8Z,11Z,14Z)); PA(20:5(5Z,8Z,11Z,14Z,17Z)/20:4(5Z,8Z,11Z,14Z)-OH(16R)); PA(20:5(5Z,8Z,11Z,14Z,17Z)/20:4(5Z,8Z,11Z,14Z)-OH(17)); PA(20:5(5Z,8Z,11Z,14Z,17Z)/20:4(5Z,8Z,11Z,14Z)-OH(18R)); PA(20:5(5Z,8Z,11Z,14Z,17Z)/20:4(5Z,8Z,11Z,14Z)-OH(19S)); PA(20:5(5Z,8Z,11Z,14Z,17Z)/20:4(5Z,8Z,11Z,14Z)-OH(20)); PA(20:5(5Z,8Z,11Z,14Z,17Z)/20:4(6E,8Z,11Z,13E)-2OH(5S,15S)); PA(20:5(5Z,8Z,11Z,14Z,17Z)/20:4(6E,8Z,11Z,14Z)+=O(5)); PA(20:5(5Z,8Z,11Z,14Z,17Z)/20:4(6E,8Z,11Z,14Z)-OH(5S)); PA(20:5(5Z,8Z,11Z,14Z,17Z)/20:4(6Z,8E,10E,14Z)-2OH(5S,12R)); PA(20:5(5Z,8Z,11Z,14Z,17Z)/20:4(7E,9E,11Z,13E)-3OH(5S,6R,15S)); PA(20:5(5Z,8Z,11Z,14Z,17Z)/20:4(8Z,11Z,14Z,17Z)); PA(20:5(5Z,8Z,11Z,14Z,17Z)/20:4(8Z,11Z,14Z,17Z)-2OH(5S,6R)); PA(20:5(5Z,8Z,11Z,14Z,17Z)/20:5(5Z,8Z,10E,14Z,17Z)-OH(12)); PA(20:5(5Z,8Z,11Z,14Z,17Z)/20:5(5Z,8Z,11Z,14Z,16E)-OH(18)); PA(20:5(5Z,8Z,11Z,14Z,17Z)/20:5(5Z,8Z,11Z,14Z,16E)-OH(18R)); PA(20:5(5Z,8Z,11Z,14Z,17Z)/20:5(5Z,8Z,11Z,14Z,17Z)); PA(20:5(5Z,8Z,11Z,14Z,17Z)/20:5(6E,8Z,11Z,14Z,17Z)-OH(5)); PA(20:5(5Z,8Z,11Z,14Z,17Z)/20:5(7Z,9Z,11E,13E,17Z)-3OH(5,6,15)); PA(20:5(5Z,8Z,11Z,14Z,17Z)/22:0); PA(20:5(5Z,8Z,11Z,14Z,17Z)/22:1(13Z)); PA(20:5(5Z,8Z,11Z,14Z,17Z)/22:2(13Z,16Z)); PA(20:5(5Z,8Z,11Z,14Z,17Z)/22:4(7Z,10Z,13Z,16Z)); PA(20:5(5Z,8Z,11Z,14Z,17Z)/22:5(4Z,7Z,10Z,13Z,16Z)); PA(20:5(5Z,8Z,11Z,14Z,17Z)/22:5(4Z,7Z,10Z,13Z,19Z)-O(16,17)); PA(20:5(5Z,8Z,11Z,14Z,17Z)/22:5(7Z,10Z,13Z,16Z,19Z)); PA(20:5(5Z,8Z,11Z,14Z,17Z)/22:6(4Z,7Z,10Z,12E,16Z,19Z)-OH(14)); PA(20:5(5Z,8Z,11Z,14Z,17Z)/22:6(4Z,7Z,10Z,13E,15E,19Z)-OH(17)); PA(20:5(5Z,8Z,11Z,14Z,17Z)/22:6(4Z,7Z,10Z,13Z,16Z,19Z)); PA(20:5(5Z,8Z,11Z,14Z,17Z)/22:6(4Z,7Z,11E,13Z,15E,19Z)-2OH(10S,17)); PA(20:5(5Z,8Z,11Z,14Z,17Z)/22:6(4Z,8Z,10Z,13Z,16Z,19Z)-OH(7)); PA(20:5(5Z,8Z,11Z,14Z,17Z)/22:6(5Z,7Z,10Z,13Z,16Z,19Z)-OH(4)); PA(20:5(5Z,8Z,11Z,14Z,17Z)/22:6(5Z,8E,10Z,13Z,15E,19Z)-2OH(7S, 17S)); PA(20:5(5Z,8Z,11Z,14Z,17Z)/24:0); PA(20:5(5Z,8Z,11Z,14Z,17Z)/24:1(15Z)); PA(20:5(5Z,8Z,11Z,14Z,17Z)/5-iso PGF2VI); PA(20:5(5Z,8Z,11Z,14Z,17Z)/6 keto-PGF1alpha); PA(20:5(5Z,8Z,11Z,14Z,17Z)/LTE4); PA(20:5(5Z,8Z,11Z,14Z,17Z)/PGD1); PA(20:5(5Z,8Z,11Z,14Z,17Z)/PGD2); PA(20:5(5Z,8Z,11Z,14Z,17Z)/PGE1); PA(20:5(5Z,8Z,11Z,14Z,17Z)/PGE2); PA(20:5(5Z,8Z,11Z,14Z,17Z)/PGF1alpha); PA(20:5(5Z,8Z,11Z,14Z,17Z)/PGF2alpha); PA(20:5(5Z,8Z,11Z,14Z,17Z)/PGJ2); PA(20:5(5Z,8Z,11Z,14Z,17Z)/TXB2); PA(20:5(6E,8Z,11Z,14Z,17Z)-OH(5)/10:0); PA(20:5(6E,8Z,11Z,14Z,17Z)-OH(5)/12:0); PA(20:5(6E,8Z,11Z,14Z,17Z)-OH(5)/13:0); PA(20:5(6E,8Z,11Z,14Z,17Z)-OH(5)/14:0); PA(20:5(6E,8Z,11Z,14Z,17Z)-OH(5)/14:1(9Z)); PA(20:5(6E,8Z,11Z,14Z,17Z)-OH(5)/15:0); PA(20:5(6E,8Z,11Z,14Z,17Z)-OH(5)/16:0); PA(20:5(6E,8Z,11Z,14Z,17Z)-OH(5)/16:1(9Z)); PA(20:5(6E,8Z,11Z,14Z,17Z)-OH(5)/17:0); PA(20:5(6E,8Z,11Z,14Z,17Z)-OH(5)/18:0); PA(20:5(6E,8Z,11Z,14Z,17Z)-OH(5)/18:1(11Z)); PA(20:5(6E,8Z,11Z,14Z,17Z)-OH(5)/18:1(9Z)); PA(20:5(6E,8Z,11Z,14Z,17Z)-OH(5)/18:2(9Z,11Z)); PA(20:5(6E,8Z,11Z,14Z,17Z)-OH(5)/18:2(9Z,12Z)); PA(20:5(6E,8Z,11Z,14Z,17Z)-OH(5)/18:3(6Z,9Z,12Z)); PA(20:5(6E,8Z,11Z,14Z,17Z)-OH(5)/18:3(9Z,12Z,15Z)); PA(20:5(6E,8Z,11Z,14Z,17Z)-OH(5)/18:4(6Z,9Z,12Z,15Z)); PA(20:5(6E,8Z,11Z,14Z,17Z)-OH(5)/19:0); PA(20:5(6E,8Z,11Z,14Z,17Z)-OH(5)/19:2(10Z,13Z)); PA(20:5(6E,8Z,11Z,14Z,17Z)-OH(5)/20:0); PA(20:5(6E,8Z,11Z,14Z,17Z)-OH(5)/20:1(11Z)); PA(20:5(6E,8Z,11Z,14Z,17Z)-OH(5)/20:2(11Z,14Z)); PA(20:5(6E,8Z,11Z,14Z,17Z)-OH(5)/20:3(5Z,8Z,11Z)); PA(20:5(6E,8Z,11Z,14Z,17Z)-OH(5)/20:3(8Z,11Z,14Z)); PA(20:5(6E,8Z,11Z,14Z,17Z)-OH(5)/20:4(5Z,8Z,11Z,14Z)); PA(20:5(6E,8Z,11Z,14Z,17Z)-OH(5)/20:4(8Z,11Z,14Z,17Z)); PA(20:5(6E,8Z,11Z,14Z,17Z)-OH(5)/20:5(5Z,8Z,11Z,14Z,17Z)); PA(20:5(6E,8Z,11Z,14Z,17Z)-OH(5)/21:0); PA(20:5(6E,8Z,11Z,14Z,17Z)-OH(5)/22:0); PA(20:5(6E,8Z,11Z,14Z,17Z)-OH(5)/22:1(13Z)); PA(20:5(6E,8Z,11Z,14Z,17Z)-OH(5)/22:2(13Z,16Z)); PA(20:5(6E,8Z,11Z,14Z,17Z)-OH(5)/22:4(7Z,10Z,13Z,16Z)); PA(20:5(6E,8Z,11Z,14Z,17Z)-OH(5)/22:5(4Z,7Z,10Z,13Z,16Z)); PA(20:5(6E,8Z,11Z,14Z,17Z)-OH(5)/22:5(7Z,10Z,13Z,16Z,19Z)); PA(20:5(6E,8Z,11Z,14Z,17Z)-OH(5)/22:6(4Z,7Z,10Z,13Z,16Z,19Z)); PA(20:5(6E,8Z,11Z,14Z,17Z)-OH(5)/24:0); PA(20:5(6E,8Z,11Z,14Z,17Z)-OH(5)/24:1(15Z)); PA(20:5(6E,8Z,11Z,14Z,17Z)-OH(5)/2:0); PA(20:5(6E,8Z,11Z,14Z,17Z)-OH(5)/8:0); PA(20:5(6E,8Z,11Z,14Z,17Z)-OH(5)/a-13:0); PA(20:5(6E,8Z,11Z,14Z,17Z)-OH(5)/a-15:0); PA(20:5(6E,8Z,11Z,14Z,17Z)-OH(5)/a-17:0); PA(20:5(6E,8Z,11Z,14Z,17Z)-OH(5)/a-21:0); PA(20:5(6E,8Z,11Z,14Z,17Z)-OH(5)/a-25:0); PA(20:5(6E,8Z,11Z,14Z,17Z)-OH(5)/i-12:0); PA(20:5(6E,8Z,11Z,14Z,17Z)-OH(5)/i-13:0); PA(20:5(6E,8Z,11Z,14Z,17Z)-OH(5)/i-14:0); PA(20:5(6E,8Z,11Z,14Z,17Z)-OH(5)/i-15:0); PA(20:5(6E,8Z,11Z,14Z,17Z)-OH(5)/i-16:0); PA(20:5(6E,8Z,11Z,14Z,17Z)-OH(5)/i-17:0); PA(20:5(6E,8Z,11Z,14Z,17Z)-OH(5)/i-18:0); PA(20:5(6E,8Z,11Z,14Z,17Z)-OH(5)/i-19:0); PA(20:5(6E,8Z,11Z,14Z,17Z)-OH(5)/i-20:0); PA(20:5(6E,8Z,11Z,14Z,17Z)-OH(5)/i-21:0); PA(20:5(6E,8Z,11Z,14Z,17Z)-OH(5)/i-22:0); PA(20:5(6E,8Z,11Z,14Z,17Z)-OH(5)/i-24:0); PA(20:5(6E,8Z,11Z,14Z,17Z)-OH(5)/P-16:0); PA(20:5(7Z,9Z,11E,13E,17Z)-3OH(5,6,15)/10:0); PA(20:5(7Z,9Z,11E,13E,17Z)-3OH(5,6,15)/12:0); PA(20:5(7Z,9Z,11E,13E,17Z)-3OH(5,6,15)/13:0); PA(20:5(7Z,9Z,11E,13E,17Z)-3OH(5,6,15)/14:0); PA(20:5(7Z,9Z,11E,13E,17Z)-3OH(5,6,15)/14:1(9Z)); PA(20:5(7Z,9Z,11E,13E,17Z)-3OH(5,6,15)/15:0); PA(20:5(7Z,9Z,11E,13E,17Z)-3OH(5,6,15)/16:0); PA(20:5(7Z,9Z,11E,13E,17Z)-3OH(5,6,15)/16:1(9Z)); PA(20:5(7Z,9Z,11E,13E,17Z)-3OH(5,6,15)/17:0); PA(20:5(7Z,9Z,11E,13E,17Z)-3OH(5,6,15)/18:0); PA(20:5(7Z,9Z,11E,13E,17Z)-3OH(5,6,15)/18:1(11Z)); PA(20:5(7Z,9Z,11E,13E,17Z)-3OH(5,6,15)/18:1(9Z)); PA(20:5(7Z,9Z,11E,13E,17Z)-3OH(5,6,15)/18:2(9Z,11Z)); PA(20:5(7Z,9Z,11E,13E,17Z)-3OH(5,6,15)/18:2(9Z,12Z)); PA(20:5(7Z,9Z,11E,13E,17Z)-3OH(5,6,15)/18:3(6Z,9Z,12Z)); PA(20:5(7Z,9Z,11E,13E,17Z)-3OH(5,6,15)/18:3(9Z,12Z,15Z)); PA(20:5(7Z,9Z,11E,13E,17Z)-3OH(5,6,15)/18:4(6Z,9Z,12Z,15Z)); PA(20:5(7Z,9Z,11E,13E,17Z)-3OH(5,6,15)/19:0); PA(20:5(7Z,9Z,11E,13E,17Z)-3OH(5,6,15)/19:2(10Z,13Z)); PA(20:5(7Z,9Z,11E,13E,17Z)-3OH(5,6,15)/20:0); PA(20:5(7Z,9Z,11E,13E,17Z)-3OH(5,6,15)/20:1(11Z)); PA(20:5(7Z,9Z,11E,13E,17Z)-3OH(5,6,15)/20:2(11Z,14Z)); PA(20:5(7Z,9Z,11E,13E,17Z)-3OH(5,6,15)/20:3(5Z,8Z,11Z)); PA(20:5(7Z,9Z,11E,13E,17Z)-3OH(5,6,15)/20:3(8Z,11Z,14Z)); PA(20:5(7Z,9Z,11E,13E,17Z)-3OH(5,6,15)/20:4(5Z,8Z,11Z,14Z)); PA(20:5(7Z,9Z,11E,13E,17Z)-3OH(5,6,15)/20:4(8Z,11Z,14Z,17Z)); PA(20:5(7Z,9Z,11E,13E,17Z)-3OH(5,6,15)/20:5(5Z,8Z,11Z,14Z,17Z)); PA(20:5(7Z,9Z,11E,13E,17Z)-3OH(5,6,15)/21:0); PA(20:5(7Z,9Z,11E,13E,17Z)-3OH(5,6,15)/22:0); PA(20:5(7Z,9Z,11E,13E,17Z)-3OH(5,6,15)/22:1(13Z)); PA(20:5(7Z,9Z,11E,13E,17Z)-3OH(5,6,15)/22:2(13Z,16Z)); PA(20:5(7Z,9Z,11E,13E,17Z)-3OH(5,6,15)/22:4(7Z,10Z,13Z,16Z)); PA(20:5(7Z,9Z,11E,13E,17Z)-3OH(5,6,15)/22:5(4Z,7Z,10Z,13Z,16Z)); PA(20:5(7Z,9Z,11E,13E,17Z)-3OH(5,6,15)/22:5(7Z,10Z,13Z,16Z,19Z)); PA(20:5(7Z,9Z,11E,13E,17Z)-3OH(5,6,15)/22:6(4Z,7Z,10Z,13Z,16Z,19Z)); PA(20:5(7Z,9Z,11E,13E,17Z)-3OH(5,6,15)/24:0); PA(20:5(7Z,9Z,11E,13E,17Z)-3OH(5,6,15)/24:1(15Z)); PA(20:5(7Z,9Z,11E,13E,17Z)-3OH(5,6,15)/2:0); PA(20:5(7Z,9Z,11E,13E,17Z)-3OH(5,6,15)/8:0); PA(20:5(7Z,9Z,11E,13E,17Z)-3OH(5,6,15)/a-13:0); PA(20:5(7Z,9Z,11E,13E,17Z)-3OH(5,6,15)/a-15:0); PA(20:5(7Z,9Z,11E,13E,17Z)-3OH(5,6,15)/a-17:0); PA(20:5(7Z,9Z,11E,13E,17Z)-3OH(5,6,15)/a-21:0); PA(20:5(7Z,9Z,11E,13E,17Z)-3OH(5,6,15)/a-25:0); PA(20:5(7Z,9Z,11E,13E,17Z)-3OH(5,6,15)/i-12:0); PA(20:5(7Z,9Z,11E,13E,17Z)-3OH(5,6,15)/i-13:0); PA(20:5(7Z,9Z,11E,13E,17Z)-3OH(5,6,15)/i-14:0); PA(20:5(7Z,9Z,11E,13E,17Z)-3OH(5,6,15)/i-15:0); PA(20:5(7Z,9Z,11E,13E,17Z)-3OH(5,6,15)/i-16:0); PA(20:5(7Z,9Z,11E,13E,17Z)-3OH(5,6,15)/i-17:0); PA(20:5(7Z,9Z,11E,13E,17Z)-3OH(5,6,15)/i-18:0); PA(20:5(7Z,9Z,11E,13E,17Z)-3OH(5,6,15)/i-19:0); PA(20:5(7Z,9Z,11E,13E,17Z)-3OH(5,6,15)/i-20:0); PA(20:5(7Z,9Z,11E,13E,17Z)-3OH(5,6,15)/i-21:0); PA(20:5(7Z,9Z,11E,13E,17Z)-3OH(5,6,15)/i-22:0); PA(20:5(7Z,9Z,11E,13E,17Z)-3OH(5,6,15)/i-24:0); PA(20:5(7Z,9Z,11E,13E,17Z)-3OH(5,6,15)/P-16:0); PA(21:0/10:0); PA(21:0/12:0); PA(21:0/13:0); PA(21:0/14:0); PA(21:0/15:0); PA(21:0/16:0); PA(21:0/17:0); PA(21:0/18:0); PA(21:0/18:1(12Z)-2OH(9,10)); PA(21:0/18:1(12Z)-O(9S,10R)); PA(21:0/18:1(9Z)-O(12,13)); PA(21:0/18:2(10E,12Z)+=O(9)); PA(21:0/18:2(9Z,11E)+=O(13)); PA(21:0/18:3(10,12,15)-OH(9)); PA(21:0/18:3(9,11,15)-OH(13)); PA(21:0/19:0); PA(21:0/20:0); PA(21:0/20:3(5Z,11Z,14Z)-O(8,9)); PA(21:0/20:3(5Z,8Z,11Z)-O(14R,15S)); PA(21:0/20:3(5Z,8Z,14Z)-O(11S,12R)); PA(21:0/20:3(6,8,11)-OH(5)); PA(21:0/20:3(8Z,11Z,14Z)-2OH(5,6)); PA(21:0/20:3(8Z,11Z,14Z)-O(5,6)); PA(21:0/20:4(5E,8Z,12Z,14Z)-OH(11R)); PA(21:0/20:4(5Z,7E,11Z,14Z)-OH(9)); PA(21:0/20:4(5Z,8Z,10E,14Z)-OH(12S)); PA(21:0/20:4(5Z,8Z,11Z,13E)+=O(15)); PA(21:0/20:4(5Z,8Z,11Z,13E)-OH(15S)); PA(21:0/20:4(5Z,8Z,11Z,14Z)-OH(16R)); PA(21:0/20:4(5Z,8Z,11Z,14Z)-OH(17)); PA(21:0/20:4(5Z,8Z,11Z,14Z)-OH(18R)); PA(21:0/20:4(5Z,8Z,11Z,14Z)-OH(19S)); PA(21:0/20:4(5Z,8Z,11Z,14Z)-OH(20)); PA(21:0/20:4(6E,8Z,11Z,13E)-2OH(5S,15S)); PA(21:0/20:4(6E,8Z,11Z,14Z)+=O(5)); PA(21:0/20:4(6E,8Z,11Z,14Z)-OH(5S)); PA(21:0/20:4(6Z,8E,10E,14Z)-2OH(5S,12R)); PA(21:0/20:4(7E,9E,11Z,13E)-3OH(5S,6R,15S)); PA(21:0/20:4(8Z,11Z,14Z,17Z)-2OH(5S,6R)); PA(21:0/20:5(5Z,8Z,10E,14Z,17Z)-OH(12)); PA(21:0/20:5(5Z,8Z,11Z,14Z,16E)-OH(18)); PA(21:0/20:5(5Z,8Z,11Z,14Z,16E)-OH(18R)); PA(21:0/20:5(6E,8Z,11Z,14Z,17Z)-OH(5)); PA(21:0/20:5(7Z,9Z,11E,13E,17Z)-3OH(5,6,15)); PA(21:0/21:0); PA(21:0/22:0); PA(21:0/22:5(4Z,7Z,10Z,13Z,19Z)-O(16,17)); PA(21:0/22:6(4Z,7Z,10Z,12E,16Z,19Z)-OH(14)); PA(21:0/22:6(4Z,7Z,11E,13Z,15E,19Z)-2OH(10S,17)); PA(21:0/22:6(4Z,8Z,10Z,13Z,16Z,19Z)-OH(7)); PA(21:0/22:6(5Z,7Z,10Z,13Z,16Z,19Z)-OH(4)); PA(21:0/22:6(5Z,8E,10Z,13Z,15E,19Z)-2OH(7S, 17S)); PA(21:0/5-iso PGF2VI); PA(21:0/6 keto-PGF1alpha); PA(21:0/8:0); PA(21:0/a-13:0); PA(21:0/a-15:0); PA(21:0/a-17:0); PA(21:0/a-21:0); PA(21:0/a-25:0); PA(21:0/i-12:0); PA(21:0/i-13:0); PA(21:0/i-14:0); PA(21:0/i-15:0); PA(21:0/i-16:0); PA(21:0/i-17:0); PA(21:0/i-18:0); PA(21:0/i-19:0); PA(21:0/i-20:0); PA(21:0/i-21:0); PA(21:0/i-22:0); PA(21:0/i-24:0); PA(21:0/LTE4); PA(21:0/PGD1); PA(21:0/PGD2); PA(21:0/PGE1); PA(21:0/PGE2); PA(21:0/PGF1alpha); PA(21:0/PGF2alpha); PA(21:0/PGJ2); PA(21:0/TXB2); PA(22:0/10:0); PA(22:0/12:0); PA(22:0/13:0); PA(22:0/14:0); PA(22:0/14:1(9Z)); PA(22:0/15:0); PA(22:0/16:0); PA(22:0/16:1(9Z)); PA(22:0/17:0); PA(22:0/18:0); PA(22:0/18:1(11Z)); PA(22:0/18:1(12Z)-2OH(9,10)); PA(22:0/18:1(12Z)-O(9S,10R)); PA(22:0/18:1(9Z)); PA(22:0/18:1(9Z)-O(12,13)); PA(22:0/18:2(10E,12Z)+=O(9)); PA(22:0/18:2(9Z,11E)+=O(13)); PA(22:0/18:2(9Z,12Z)); PA(22:0/18:3(10,12,15)-OH(9)); PA(22:0/18:3(6Z,9Z,12Z)); PA(22:0/18:3(9,11,15)-OH(13)); PA(22:0/18:3(9Z,12Z,15Z)); PA(22:0/18:4(6Z,9Z,12Z,15Z)); PA(22:0/19:0); PA(22:0/20:0); PA(22:0/20:1(11Z)); PA(22:0/20:2(11Z,14Z)); PA(22:0/20:3(5Z,11Z,14Z)-O(8,9)); PA(22:0/20:3(5Z,8Z,11Z)); PA(22:0/20:3(5Z,8Z,11Z)-O(14R,15S)); PA(22:0/20:3(5Z,8Z,14Z)-O(11S,12R)); PA(22:0/20:3(6,8,11)-OH(5)); PA(22:0/20:3(8Z,11Z,14Z)); PA(22:0/20:3(8Z,11Z,14Z)-2OH(5,6)); PA(22:0/20:3(8Z,11Z,14Z)-O(5,6)); PA(22:0/20:4(5E,8Z,12Z,14Z)-OH(11R)); PA(22:0/20:4(5Z,7E,11Z,14Z)-OH(9)); PA(22:0/20:4(5Z,8Z,10E,14Z)-OH(12S)); PA(22:0/20:4(5Z,8Z,11Z,13E)+=O(15)); PA(22:0/20:4(5Z,8Z,11Z,13E)-OH(15S)); PA(22:0/20:4(5Z,8Z,11Z,14Z)); PA(22:0/20:4(5Z,8Z,11Z,14Z)-OH(16R)); PA(22:0/20:4(5Z,8Z,11Z,14Z)-OH(17)); PA(22:0/20:4(5Z,8Z,11Z,14Z)-OH(18R)); PA(22:0/20:4(5Z,8Z,11Z,14Z)-OH(19S)); PA(22:0/20:4(5Z,8Z,11Z,14Z)-OH(20)); PA(22:0/20:4(6E,8Z,11Z,13E)-2OH(5S,15S)); PA(22:0/20:4(6E,8Z,11Z,14Z)+=O(5)); PA(22:0/20:4(6E,8Z,11Z,14Z)-OH(5S)); PA(22:0/20:4(6Z,8E,10E,14Z)-2OH(5S,12R)); PA(22:0/20:4(7E,9E,11Z,13E)-3OH(5S,6R,15S)); PA(22:0/20:4(8Z,11Z,14Z,17Z)); PA(22:0/20:4(8Z,11Z,14Z,17Z)-2OH(5S,6R)); PA(22:0/20:5(5Z,8Z,10E,14Z,17Z)-OH(12)); PA(22:0/20:5(5Z,8Z,11Z,14Z,16E)-OH(18)); PA(22:0/20:5(5Z,8Z,11Z,14Z,16E)-OH(18R)); PA(22:0/20:5(5Z,8Z,11Z,14Z,17Z)); PA(22:0/20:5(6E,8Z,11Z,14Z,17Z)-OH(5)); PA(22:0/20:5(7Z,9Z,11E,13E,17Z)-3OH(5,6,15)); PA(22:0/21:0); PA(22:0/22:0); PA(22:0/22:1(13Z)); PA(22:0/22:2(13Z,16Z)); PA(22:0/22:4(7Z,10Z,13Z,16Z)); PA(22:0/22:5(4Z,7Z,10Z,13Z,16Z)); PA(22:0/22:5(4Z,7Z,10Z,13Z,19Z)-O(16,17)); PA(22:0/22:5(7Z,10Z,13Z,16Z,19Z)); PA(22:0/22:6(4Z,7Z,10Z,12E,16Z,19Z)-OH(14)); PA(22:0/22:6(4Z,7Z,10Z,13E,15E,19Z)-OH(17)); PA(22:0/22:6(4Z,7Z,10Z,13Z,16Z,19Z)); PA(22:0/22:6(4Z,7Z,11E,13Z,15E,19Z)-2OH(10S,17)); PA(22:0/22:6(4Z,8Z,10Z,13Z,16Z,19Z)-OH(7)); PA(22:0/22:6(5Z,7Z,10Z,13Z,16Z,19Z)-OH(4)); PA(22:0/22:6(5Z,8E,10Z,13Z,15E,19Z)-2OH(7S, 17S)); PA(22:0/24:0); PA(22:0/24:1(15Z)); PA(22:0/5-iso PGF2VI); PA(22:0/6 keto-PGF1alpha); PA(22:0/8:0); PA(22:0/a-13:0); PA(22:0/a-15:0); PA(22:0/a-17:0); PA(22:0/a-21:0); PA(22:0/a-25:0); PA(22:0/i-12:0); PA(22:0/i-13:0); PA(22:0/i-14:0); PA(22:0/i-15:0); PA(22:0/i-16:0); PA(22:0/i-17:0); PA(22:0/i-18:0); PA(22:0/i-19:0); PA(22:0/i-20:0); PA(22:0/i-21:0); PA(22:0/i-22:0); PA(22:0/i-24:0); PA(22:0/LTE4); PA(22:0/PGD1); PA(22:0/PGD2); PA(22:0/PGE1); PA(22:0/PGE2); PA(22:0/PGF1alpha); PA(22:0/PGF2alpha); PA(22:0/PGJ2); PA(22:0/TXB2); PA(22:1(13Z)/14:0); PA(22:1(13Z)/14:1(9Z)); PA(22:1(13Z)/15:0); PA(22:1(13Z)/16:0); PA(22:1(13Z)/16:1(9Z)); PA(22:1(13Z)/18:0); PA(22:1(13Z)/18:1(11Z)); PA(22:1(13Z)/18:1(12Z)-2OH(9,10)); PA(22:1(13Z)/18:1(12Z)-O(9S,10R)); PA(22:1(13Z)/18:1(9Z)); PA(22:1(13Z)/18:1(9Z)-O(12,13)); PA(22:1(13Z)/18:2(10E,12Z)+=O(9)); PA(22:1(13Z)/18:2(9Z,11E)+=O(13)); PA(22:1(13Z)/18:2(9Z,12Z)); PA(22:1(13Z)/18:3(10,12,15)-OH(9)); PA(22:1(13Z)/18:3(6Z,9Z,12Z)); PA(22:1(13Z)/18:3(9,11,15)-OH(13)); PA(22:1(13Z)/18:3(9Z,12Z,15Z)); PA(22:1(13Z)/18:4(6Z,9Z,12Z,15Z)); PA(22:1(13Z)/19:2(10Z,13Z)); PA(22:1(13Z)/20:0); PA(22:1(13Z)/20:1(11Z)); PA(22:1(13Z)/20:2(11Z,14Z)); PA(22:1(13Z)/20:3(5Z,11Z,14Z)-O(8,9)); PA(22:1(13Z)/20:3(5Z,8Z,11Z)); PA(22:1(13Z)/20:3(5Z,8Z,11Z)-O(14R,15S)); PA(22:1(13Z)/20:3(5Z,8Z,14Z)-O(11S,12R)); PA(22:1(13Z)/20:3(6,8,11)-OH(5)); PA(22:1(13Z)/20:3(8Z,11Z,14Z)); PA(22:1(13Z)/20:3(8Z,11Z,14Z)-2OH(5,6)); PA(22:1(13Z)/20:3(8Z,11Z,14Z)-O(5,6)); PA(22:1(13Z)/20:4(5E,8Z,12Z,14Z)-OH(11R)); PA(22:1(13Z)/20:4(5Z,7E,11Z,14Z)-OH(9)); PA(22:1(13Z)/20:4(5Z,8Z,10E,14Z)-OH(12S)); PA(22:1(13Z)/20:4(5Z,8Z,11Z,13E)+=O(15)); PA(22:1(13Z)/20:4(5Z,8Z,11Z,13E)-OH(15S)); PA(22:1(13Z)/20:4(5Z,8Z,11Z,14Z)); PA(22:1(13Z)/20:4(5Z,8Z,11Z,14Z)-OH(16R)); PA(22:1(13Z)/20:4(5Z,8Z,11Z,14Z)-OH(17)); PA(22:1(13Z)/20:4(5Z,8Z,11Z,14Z)-OH(18R)); PA(22:1(13Z)/20:4(5Z,8Z,11Z,14Z)-OH(19S)); PA(22:1(13Z)/20:4(5Z,8Z,11Z,14Z)-OH(20)); PA(22:1(13Z)/20:4(6E,8Z,11Z,13E)-2OH(5S,15S)); PA(22:1(13Z)/20:4(6E,8Z,11Z,14Z)+=O(5)); PA(22:1(13Z)/20:4(6E,8Z,11Z,14Z)-OH(5S)); PA(22:1(13Z)/20:4(6Z,8E,10E,14Z)-2OH(5S,12R)); PA(22:1(13Z)/20:4(7E,9E,11Z,13E)-3OH(5S,6R,15S)); PA(22:1(13Z)/20:4(8Z,11Z,14Z,17Z)); PA(22:1(13Z)/20:4(8Z,11Z,14Z,17Z)-2OH(5S,6R)); PA(22:1(13Z)/20:5(5Z,8Z,10E,14Z,17Z)-OH(12)); PA(22:1(13Z)/20:5(5Z,8Z,11Z,14Z,16E)-OH(18)); PA(22:1(13Z)/20:5(5Z,8Z,11Z,14Z,16E)-OH(18R)); PA(22:1(13Z)/20:5(5Z,8Z,11Z,14Z,17Z)); PA(22:1(13Z)/20:5(6E,8Z,11Z,14Z,17Z)-OH(5)); PA(22:1(13Z)/20:5(7Z,9Z,11E,13E,17Z)-3OH(5,6,15)); PA(22:1(13Z)/22:0); PA(22:1(13Z)/22:1(13Z)); PA(22:1(13Z)/22:2(13Z,16Z)); PA(22:1(13Z)/22:4(7Z,10Z,13Z,16Z)); PA(22:1(13Z)/22:5(4Z,7Z,10Z,13Z,16Z)); PA(22:1(13Z)/22:5(4Z,7Z,10Z,13Z,19Z)-O(16,17)); PA(22:1(13Z)/22:5(7Z,10Z,13Z,16Z,19Z)); PA(22:1(13Z)/22:6(4Z,7Z,10Z,12E,16Z,19Z)-OH(14)); PA(22:1(13Z)/22:6(4Z,7Z,10Z,13E,15E,19Z)-OH(17)); PA(22:1(13Z)/22:6(4Z,7Z,10Z,13Z,16Z,19Z)); PA(22:1(13Z)/22:6(4Z,7Z,11E,13Z,15E,19Z)-2OH(10S,17)); PA(22:1(13Z)/22:6(4Z,8Z,10Z,13Z,16Z,19Z)-OH(7)); PA(22:1(13Z)/22:6(5Z,7Z,10Z,13Z,16Z,19Z)-OH(4)); PA(22:1(13Z)/22:6(5Z,8E,10Z,13Z,15E,19Z)-2OH(7S, 17S)); PA(22:1(13Z)/24:0); PA(22:1(13Z)/24:1(15Z)); PA(22:1(13Z)/5-iso PGF2VI); PA(22:1(13Z)/6 keto-PGF1alpha); PA(22:1(13Z)/LTE4); PA(22:1(13Z)/PGD1); PA(22:1(13Z)/PGD2); PA(22:1(13Z)/PGE1); PA(22:1(13Z)/PGE2); PA(22:1(13Z)/PGF1alpha); PA(22:1(13Z)/PGF2alpha); PA(22:1(13Z)/PGJ2); PA(22:1(13Z)/TXB2); PA(22:2(13Z,16Z)/14:0); PA(22:2(13Z,16Z)/14:1(9Z)); PA(22:2(13Z,16Z)/15:0); PA(22:2(13Z,16Z)/16:0); PA(22:2(13Z,16Z)/16:1(9Z)); PA(22:2(13Z,16Z)/18:0); PA(22:2(13Z,16Z)/18:1(11Z)); PA(22:2(13Z,16Z)/18:1(12Z)-2OH(9,10)); PA(22:2(13Z,16Z)/18:1(12Z)-O(9S,10R)); PA(22:2(13Z,16Z)/18:1(9Z)); PA(22:2(13Z,16Z)/18:1(9Z)-O(12,13)); PA(22:2(13Z,16Z)/18:2(10E,12Z)+=O(9)); PA(22:2(13Z,16Z)/18:2(9Z,11E)+=O(13)); PA(22:2(13Z,16Z)/18:2(9Z,12Z)); PA(22:2(13Z,16Z)/18:3(10,12,15)-OH(9)); PA(22:2(13Z,16Z)/18:3(6Z,9Z,12Z)); PA(22:2(13Z,16Z)/18:3(9,11,15)-OH(13)); PA(22:2(13Z,16Z)/18:3(9Z,12Z,15Z)); PA(22:2(13Z,16Z)/18:4(6Z,9Z,12Z,15Z)); PA(22:2(13Z,16Z)/20:0); PA(22:2(13Z,16Z)/20:1(11Z)); PA(22:2(13Z,16Z)/20:2(11Z,14Z)); PA(22:2(13Z,16Z)/20:3(5Z,11Z,14Z)-O(8,9)); PA(22:2(13Z,16Z)/20:3(5Z,8Z,11Z)); PA(22:2(13Z,16Z)/20:3(5Z,8Z,11Z)-O(14R,15S)); PA(22:2(13Z,16Z)/20:3(5Z,8Z,14Z)-O(11S,12R)); PA(22:2(13Z,16Z)/20:3(6,8,11)-OH(5)); PA(22:2(13Z,16Z)/20:3(8Z,11Z,14Z)); PA(22:2(13Z,16Z)/20:3(8Z,11Z,14Z)-2OH(5,6)); PA(22:2(13Z,16Z)/20:3(8Z,11Z,14Z)-O(5,6)); PA(22:2(13Z,16Z)/20:4(5E,8Z,12Z,14Z)-OH(11R)); PA(22:2(13Z,16Z)/20:4(5Z,7E,11Z,14Z)-OH(9)); PA(22:2(13Z,16Z)/20:4(5Z,8Z,10E,14Z)-OH(12S)); PA(22:2(13Z,16Z)/20:4(5Z,8Z,11Z,13E)+=O(15)); PA(22:2(13Z,16Z)/20:4(5Z,8Z,11Z,13E)-OH(15S)); PA(22:2(13Z,16Z)/20:4(5Z,8Z,11Z,14Z)); PA(22:2(13Z,16Z)/20:4(5Z,8Z,11Z,14Z)-OH(16R)); PA(22:2(13Z,16Z)/20:4(5Z,8Z,11Z,14Z)-OH(17)); PA(22:2(13Z,16Z)/20:4(5Z,8Z,11Z,14Z)-OH(18R)); PA(22:2(13Z,16Z)/20:4(5Z,8Z,11Z,14Z)-OH(19S)); PA(22:2(13Z,16Z)/20:4(5Z,8Z,11Z,14Z)-OH(20)); PA(22:2(13Z,16Z)/20:4(6E,8Z,11Z,13E)-2OH(5S,15S)); PA(22:2(13Z,16Z)/20:4(6E,8Z,11Z,14Z)+=O(5)); PA(22:2(13Z,16Z)/20:4(6E,8Z,11Z,14Z)-OH(5S)); PA(22:2(13Z,16Z)/20:4(6Z,8E,10E,14Z)-2OH(5S,12R)); PA(22:2(13Z,16Z)/20:4(7E,9E,11Z,13E)-3OH(5S,6R,15S)); PA(22:2(13Z,16Z)/20:4(8Z,11Z,14Z,17Z)); PA(22:2(13Z,16Z)/20:4(8Z,11Z,14Z,17Z)-2OH(5S,6R)); PA(22:2(13Z,16Z)/20:5(5Z,8Z,10E,14Z,17Z)-OH(12)); PA(22:2(13Z,16Z)/20:5(5Z,8Z,11Z,14Z,16E)-OH(18)); PA(22:2(13Z,16Z)/20:5(5Z,8Z,11Z,14Z,16E)-OH(18R)); PA(22:2(13Z,16Z)/20:5(5Z,8Z,11Z,14Z,17Z)); PA(22:2(13Z,16Z)/20:5(6E,8Z,11Z,14Z,17Z)-OH(5)); PA(22:2(13Z,16Z)/20:5(7Z,9Z,11E,13E,17Z)-3OH(5,6,15)); PA(22:2(13Z,16Z)/22:0); PA(22:2(13Z,16Z)/22:1(13Z)); PA(22:2(13Z,16Z)/22:2(13Z,16Z)); PA(22:2(13Z,16Z)/22:4(7Z,10Z,13Z,16Z)); PA(22:2(13Z,16Z)/22:5(4Z,7Z,10Z,13Z,16Z)); PA(22:2(13Z,16Z)/22:5(4Z,7Z,10Z,13Z,19Z)-O(16,17)); PA(22:2(13Z,16Z)/22:5(7Z,10Z,13Z,16Z,19Z)); PA(22:2(13Z,16Z)/22:6(4Z,7Z,10Z,12E,16Z,19Z)-OH(14)); PA(22:2(13Z,16Z)/22:6(4Z,7Z,10Z,13E,15E,19Z)-OH(17)); PA(22:2(13Z,16Z)/22:6(4Z,7Z,10Z,13Z,16Z,19Z)); PA(22:2(13Z,16Z)/22:6(4Z,7Z,11E,13Z,15E,19Z)-2OH(10S,17)); PA(22:2(13Z,16Z)/22:6(4Z,8Z,10Z,13Z,16Z,19Z)-OH(7)); PA(22:2(13Z,16Z)/22:6(5Z,7Z,10Z,13Z,16Z,19Z)-OH(4)); PA(22:2(13Z,16Z)/22:6(5Z,8E,10Z,13Z,15E,19Z)-2OH(7S, 17S)); PA(22:2(13Z,16Z)/24:0); PA(22:2(13Z,16Z)/24:1(15Z)); PA(22:2(13Z,16Z)/5-iso PGF2VI); PA(22:2(13Z,16Z)/6 keto-PGF1alpha); PA(22:2(13Z,16Z)/LTE4); PA(22:2(13Z,16Z)/PGD1); PA(22:2(13Z,16Z)/PGD2); PA(22:2(13Z,16Z)/PGE1); PA(22:2(13Z,16Z)/PGE2); PA(22:2(13Z,16Z)/PGF1alpha); PA(22:2(13Z,16Z)/PGF2alpha); PA(22:2(13Z,16Z)/PGJ2); PA(22:2(13Z,16Z)/TXB2); PA(22:4(7Z,10Z,13Z,16Z)/14:0); PA(22:4(7Z,10Z,13Z,16Z)/14:1(9Z)); PA(22:4(7Z,10Z,13Z,16Z)/15:0); PA(22:4(7Z,10Z,13Z,16Z)/16:0); PA(22:4(7Z,10Z,13Z,16Z)/16:1(9Z))